One subsystem of Luo2022 - iLJ1162-genome-scale metabolic network Shewanella oneidensis MR-1 (matthew169169/aivc), a genome-scale metabolic model of Shewanella oneidensis MR-1: 18 reactions and 12 genes.
The model file names no subsystems; reactions are grouped by the subsystem or pathway that their identifiers have in BiGG, VMH, KEGG or MetaCyc, so a group may be only a fragment of its pathway.

1. sn-Glycero-3-phosphocholine glycerophosphohydrolase, EC 3.1.4.46
   H2O + Glycerophosphocholine → H+ + Glycerol-3-phosphate + Choline  (cytosol)
   Genes: G_SO_0587

2. sn-Glycerol-3-phosphate:(acceptor) 2-oxidoreductase, EC 1.1.99.5
   FAD + Glycerol-3-phosphate → Glycerone-phosphate + FADH2  (cytosol)
   Genes: G_SO_0978

3. sn-Glycerol-3-phosphate:NADP+ 2-oxidoreductase, EC 1.1.1.94
   NADPH + H+ + Glycerone-phosphate → NADP + Glycerol-3-phosphate  (cytosol)
   Genes: G_SO_0053

4. CDPdiacylglycerol:sn-glycerol-3-phosphate 3-phosphatidyltransferase, EC 2.7.8.5
   Glycerol-3-phosphate + CDP-diacylglycerol → CMP + H+ + Phosphatidylglycerophosphate  (cytosol)
   Genes: G_SO_1862

5. (reversible), EC 2.7.8.5
   CMP + H+ + Phosphatidylglycerophosphate → Glycerol-3-phosphate + CDP-diacylglycerol  (cytosol)
   Genes: G_SO_1862

6. Phosphatidylglycerophosphate phosphohydrolase, EC 3.1.3.27
   H2O + Phosphatidylglycerophosphate → Phosphate + Phosphatidylglycerol  (cytosol)
   Genes: G_SO_3463

7. sn_Glycerol_3_phosphate_acceptor_2_oxidoreductase_c0 (reversible), EC 1.1.99.5
   Glycerone-phosphate + FADH2 → FAD + Glycerol-3-phosphate  (cytosol)
   Genes: G_SO_0978

8. Acyl-CoA:glycerone-phosphate O-acyltransferase, EC 2.3.1.42
   Glycerone-phosphate + Acyl-CoA → CoA + Acylglycerone phosphate  (cytosol)
   Genes: G_SO_1676

9. sn-Glycero-3-phosphoethanolamine glycerophosphohydrolase, EC 3.1.4.46
   H2O + Glycerophosphoethanolamine → H+ + Glycerol-3-phosphate + Aminoethanol  (cytosol)
   Genes: G_SO_0587

10. ethanolamine ammonia lyase acetaldehyde forming, EC 4.3.1.7
   Aminoethanol → NH3 + Acetaldehyde  (cytosol)
   Genes: G_SO_2635

11. Serine-phosphoethanolamine ethanolaminephosphohydrolase, EC 3.1.4.13
   H2O + Serine phosphoethanolamine → L-Serine + H+ + Phosphoethanolamine  (cytosol)
   Genes: G_SO_3901

12. Ethanolamine-phosphate phospho-lyase (deaminating), EC 4.2.3.2
   H2O + Phosphoethanolamine → Phosphate + NH3 + Acetaldehyde  (cytosol)

13. CTP:ethanolamine-phosphate cytidylyltransferase, EC 2.7.7.14
   CTP + Phosphoethanolamine → PPi + CDPethanolamine  (cytosol)
   Genes: G_SO_1171

14. CTP:phosphatidate cytidyltransferase, EC 2.7.7.41
   CTP + 1,2-diacyl-sn-glycerol 3-phosphate → PPi + CDP-diacylglycerol  (cytosol)
   Genes: G_SO_1634

15. Phsophatidyl-L-serine carboxy-lyase, EC 4.1.1.65
   H+ + ps_BS → CO2 + Phosphatidylethanolamine  (cytosol)
   Genes: G_SO_0590

16. 3X11A, EC 3.1.3.75
   H2O [cytosol] + Phosphocholine [cytosol] → Phosphate [cytosol] + Choline [extracellular space]

17. Phosphatidylcholine:sterol O-acyltransferase, EC 2.3.1.43
   Sterol + Lecithin → 2-Lysolecithin + Steryl ester  (cytosol)
   Genes: G_SO_2739

18. Phosphatidylcholine_sterol_O_acyltransferase_c0 (reversible), EC 2.3.1.43
   2-Lysolecithin + Steryl ester → Sterol + Lecithin  (cytosol)
   Genes: G_SO_2739

Genes: G_SO_2635, G_SO_0053, G_SO_0978, G_SO_0587, G_SO_1171, G_SO_3901, G_SO_1676, G_SO_1634, G_SO_1862, G_SO_3463, G_SO_0590, G_SO_2739

Subsystem: Glycerophospholipid metabolism